Nucleotide interconversion in Streptococcus agalactiae GB00535
Subsystem of AGORA2 Streptococcus agalactiae GB00535, a genome-scale metabolic model of Streptococcus agalactiae GB00535, version 2.01. It holds 70 reactions and 49 genes.

- 2,3-cyclic UMP(1-) + H2O => 3-UMP(2-) + H+ in the cytosol. 2,3-Cyclic UMP 3-nucleotidohydrolase (EC 3.1.4.16), encoded by SAG0325_RS114055 or WP_000033928.1.
- 2,3-Cyclic CMP + H2O => 3-cmp + H+ in the cytosol. 2,3-Cyclic CMP 3-nucleotidohydrolase (EC 3.1.4.16), encoded by SAG0325_RS114055 or WP_000033928.1.
- 2,3-Cyclic AMP + H2O => 3-AMP(2-) + H+ in the cytosol. 2,3-Cyclic AMP 3-nucleotidohydrolase (EC 3.1.4.16), encoded by SAG0325_RS114055 or WP_000033928.1.
- 2,3-Cyclic GMP + H2O => 3-GMP + H+ in the cytosol. 2,3-Cyclic GMP 3-nucleotidohydrolase (EC 3.1.4.16), encoded by WP_000033928.1 or SAG0325_RS114055.
- AMP + ATP <=> 2 ADP in the cytosol. Adenylate Kinase (EC 2.7.4.3), encoded by 1154916.3.261_17.peg.
- AMP + GTP <=> ADP + GDP in the cytosol. Adentylate Kinase (GTP) (EC 2.7.4.10, 2.7.4.4), encoded by 1154916.3.261_17.peg.
- ATP => 3,5-cyclic AMP(1-) + Diphosphate in the cytosol. Adenylate Cyclase (EC 4.6.1.1), encoded by (SAG0325_RS111255 or WP_000149079.1) or (SAG0325_RS111255 or WP_000149079.1).
- ADPribose + H2O => AMP + 2 H+ + alpha-D-Ribose 5-phosphate in the cytosol. ADPribose Diphosphatase (EC 3.6.1.13), encoded by SAG0325_RS115155 or QOR44_RS07540.
- H2O + adenosine 3,5-bismonophosphate(4-) => AMP + phosphate in the cytosol. 3, 5-Bisphosphate Nucleotidase (EC 3.1.3.7, 3.1.3.97), no gene assigned.
- ATP + Cytidine => ADP + CMP + H+ in the cytosol. ATPcytidine 5-Phosphotransferase (EC 2.7.1.213, 2.7.1.48), encoded by SAG0325_RS116145 or udk.
- Cytidine + GTP => CMP + GDP + H+ in the cytosol. cytidine kinase (GTP) (EC 2.7.1.213, 2.7.1.48), encoded by SAG0325_RS116145 or udk.
- ATP + CMP <=> ADP + CDP in the cytosol. Cytidylate Kinase (CMP) (EC 2.7.4.14, 2.7.4.25), encoded by SAG0325_RS112065 or cmk.
- AMP + CTP <=> ADP + CDP in the cytosol. adenylate kinase (CTP), encoded by 1154916.3.261_17.peg.
- ATP + CDP <=> ADP + CTP in the cytosol. Nucleoside-Diphosphate Kinase (ATP:CDP) (EC 2.7.4.6), encoded by SAG0325_RS115715 or WP_000438314.1.
- CTP + Reduced thioredoxin => dCTP + H2O + Oxidized thioredoxin in the cytosol. ribonucleoside-triphosphate reductase (CTP) (EC 1.17.4.2), encoded by SAG0325_RS114445.
- AMP + dCTP <=> ADP + dCDP in the cytosol. adenylate kinase (dCTP), encoded by 1154916.3.261_17.peg.
- ATP + dCMP <=> ADP + dCDP in the cytosol. Cytidylate Kinase (dCMP) (EC 2.7.4.13, 2.7.4.14, 2.7.4.25), encoded by SAG0325_RS112065 or cmk.
- ATP + dCDP <=> ADP + dCTP in the cytosol. Nucleoside-Diphosphate Kinase (ATP:dCDP) (EC 2.7.4.6), encoded by SAG0325_RS115715 or WP_000438314.1.
- CDP + Reduced thioredoxin => dCDP + H2O + Oxidized thioredoxin in the cytosol. Ribonucleoside-Diphosphate Reductase (CDP) (EC 1.17.4.1), encoded by (SAG0325_RS116185 or SAG0325_RS120355) and (SAG0325_RS116180 or SAG0325_RS120345) and (SAG0325_RS114060 or SAG0325_RS120350).
- ATP + Deoxyuridine => ADP + dUMP + H+ in the cytosol. Deoxyuridine Kinase (ATP:Deoxyuridine) (EC 2.7.1.145, 2.7.1.21), encoded by QOR44_RS05390 or SAG0325_RS111170.
- dUMP + 5,10-Methylenetetrahydrofolate => 7,8-Dihydrofolate + dTMP in the cytosol. Thymidylate Synthase (EC 2.1.1.45), encoded by 1154916.3.1669_20.peg.
- ATP + dTMP => ADP + dTDP in the cytosol. DTMP Kinase (EC 2.7.4.12, 2.7.4.13, 2.7.4.9), encoded by WP_000715592.1 or SAG0325_RS115300.
- AMP + dTTP <=> ADP + dTDP in the cytosol. adenylate kinase (dTTP), encoded by 1154916.3.261_17.peg.
- ATP + dTDP <=> ADP + dTTP in the cytosol. Nucleoside-Diphosphate Kinase (ATP:dTDP) (EC 2.7.4.6), encoded by SAG0325_RS115715 or WP_000438314.1.
- ATP + dUMP <=> ADP + dUDP in the cytosol. ATP:dUMP Phosphotransferase (EC 3.2.1.18), encoded by SAG0325_RS118010 or gmk.
- AMP + dUTP <=> ADP + dUDP in the cytosol. adenylate kinase (dUTP), encoded by 1154916.3.261_17.peg.
- ATP + dUDP <=> ADP + dUTP in the cytosol. Nucleoside-Diphosphate Kinase (ATP:dUDP) (EC 2.7.4.6), encoded by SAG0325_RS115715 or WP_000438314.1.
- Deoxyuridine + phosphate <=> 2-Deoxy-D-ribose 1-phosphate + uracil in the cytosol. Deoxyuridine Phosphorylase (EC 2.4.2.1, 2.4.2.2, 2.4.2.3, 2.4.2.4), encoded by (SAG0325_RS111675 or SAG0325_RS111685) or (WP_000173383.1 or deoD).
- ATP + GDP <=> ADP + GTP in the cytosol. Nucleoside-Diphosphate Kinase (ATP:GDP) (EC 2.7.4.6), encoded by SAG0325_RS115715 or WP_000438314.1.
- ATP + dIDP <=> ADP + dITP(4-) in the cytosol. Nucleoside-Diphosphate Kinase (ATP:DIDP) (EC 2.7.4.6), encoded by WP_000438314.1.
- ATP + UDP <=> ADP + UTP in the cytosol. Nucleoside-Diphosphate Kinase (ATP:UDP) (EC 2.7.4.6), encoded by 1154916.3.979_16.peg.
- ATP + Ammonium + UTP => ADP + CTP + 2 H+ + phosphate in the cytosol. CTP Synthase (NH3) (EC 6.3.4.2), encoded by SAG0325_RS118300 or (SAG0325_RS119770 or WP_000514048.1).
- Cytidine + UTP => CMP + H+ + UDP in the cytosol. UTPcytidine 5-phosphotransferase (EC 2.7.1.48), encoded by SAG0325_RS116145 or udk.
- Reduced thioredoxin + UTP => dUTP + H2O + Oxidized thioredoxin in the cytosol. ribonucleoside-triphosphate reductase (UTP) (EC 1.17.4.2), encoded by SAG0325_RS114445.
- AMP + UTP <=> ADP + UDP in the cytosol. Uridine triphosphate:AMP phosphotransferase (EC 2.7.4.10), encoded by 1154916.3.261_17.peg.
- ATP + Nucleoside phosphate <=> ADP + Nucleoside diphosphate in the cytosol. ATP:nucleoside-phosphate phosphotransferase, encoded by SAG0325_RS118010 or gmk.
- AMP + H2O => Adenosine + phosphate in the cytosol. 5-Nucleotidase (AMP) (EC 3.1.3.5), encoded by SAG0325_RS112335.
- Adenosine + ATP => ADP + AMP + H+ in the cytosol. Adenosine Kinase (EC 2.7.1.20, 2.7.1.74), encoded by SAG0325_RS119400 or coaE.
- Adenosine + phosphate <=> Adenine + alpha-D-Ribose 1-phosphate in the cytosol. Purine-Nucleoside Phosphorylase (Adenosine) (EC 2.4.2.1), encoded by (SAG0325_RS111685 or SAG0325_RS111675) or (deoD or WP_000173383.1).
- phosphate + xanthosine <=> alpha-D-Ribose 1-phosphate + Xanthine in the cytosol. Purine-Nucleoside Phosphorylase (Xanthosine) (EC 2.4.2.-, 2.4.2.1), encoded by (SAG0325_RS111685 or SAG0325_RS111675) or (deoD or WP_000173383.1).
- ADP + Reduced thioredoxin => dADP + H2O + Oxidized thioredoxin in the cytosol. Ribonucleoside-Diphosphate Reductase (ADP) (EC 1.17.4.1), encoded by (SAG0325_RS114060 or SAG0325_RS120350) and (SAG0325_RS116180 or SAG0325_RS120345) and (SAG0325_RS116185 or SAG0325_RS120355).
- AMP + dATP <=> ADP + dADP in the cytosol. adenylate kinase (dATP), encoded by 1154916.3.261_17.peg.
- dATP + GMP <=> dADP + GDP in the cytosol. guanylate kinase (GMPdATP) (EC 2.7.4.8), encoded by gmk or SAG0325_RS118010.
- ATP + dADP <=> ADP + dATP in the cytosol. Nucleoside-Diphosphate Kinase (ATP:dADP) (EC 2.7.4.6), encoded by SAG0325_RS115715 or WP_000438314.1.
- ATP + dAMP(2-) <=> ADP + dADP in the cytosol. ATP:AMP Phosphotransferase Ec:2.7.4.11, encoded by SAG0325_RS119260 or WP_001050421.1.
- GDP + Reduced thioredoxin => dGDP + H2O + Oxidized thioredoxin in the cytosol. Ribonucleoside-Diphosphate Reductase (GDP) (EC 1.17.4.1), encoded by (SAG0325_RS120350 or SAG0325_RS114060) and (SAG0325_RS116180 or SAG0325_RS120345) and (SAG0325_RS116185 or SAG0325_RS120355).
- AMP + dGTP <=> ADP + dGDP in the cytosol. adenylate kinase (dGTP), encoded by 1154916.3.261_17.peg.
- ATP + dGMP <=> ADP + dGDP in the cytosol. Deoxyguanylate Kinase (dGMP:ATP) (EC 2.7.4.12, 2.7.4.13, 2.7.4.8), encoded by (gmk or SAG0325_RS118010) or (gmk or SAG0325_RS118010).
- ATP + dGDP <=> ADP + dGTP in the cytosol. Nucleoside-Diphosphate Kinase (ATP:dGDP) (EC 2.7.4.6), encoded by SAG0325_RS115715 or WP_000438314.1.
- dGTP + H2O => Deoxyguanosine + triphosphate(5-) in the cytosol. Nucleoside triphosphate tripolyhydrolase (EC 3.1.5.1), encoded by SAG0325_RS116985.
- ATP + Deoxyguanosine => ADP + dGMP + H+ in the cytosol. ATP:Deoxyguanosine 5-Phosphotransferase (EC 2.7.1.113), encoded by ((WP_000909523.1 or SAG0325_RS113785) and SAG0325_RS113785) or SAG0325_RS113785.
- dGMP + H2O => Deoxyguanosine + phosphate in the cytosol. 5-Nucleotidase (dGMP) (EC 3.1.3.5, 3.1.3.89), encoded by SAG0325_RS112335.
- AMP + triphosphate(5-) <=> ADP + Diphosphate in the cytosol. adenylate kinase (Inorganic triphosphate) (EC 2.7.4.3), encoded by SAG0325_RS119260 or WP_001050421.1.
- Reduced thioredoxin + UDP => dUDP + H2O + Oxidized thioredoxin in the cytosol. Ribonucleoside-Diphosphate Reductase (UDP) (EC 1.17.4.1), encoded by (SAG0325_RS120355 or SAG0325_RS116185) and (SAG0325_RS116180 or SAG0325_RS120345) and (SAG0325_RS114060 or SAG0325_RS120350).
- ATP + Reduced thioredoxin => dATP + H2O + Oxidized thioredoxin in the cytosol. ribonucleoside-triphosphate reductase (ATP) (EC 1.17.4.2), encoded by SAG0325_RS114445.
- GTP + Reduced thioredoxin => dGTP + H2O + Oxidized thioredoxin in the cytosol. ribonucleoside-triphosphate reductase (GTP) (EC 1.17.4.2), encoded by SAG0325_RS114445.
- ATP + Thymidine => ADP + dTMP + H+ in the cytosol. Thymidine Kinase (ATP:Thymidine) (EC 2.7.1.145, 2.7.1.21), encoded by SAG0325_RS111170 or QOR44_RS05390.
- ATP + UMP <=> ADP + UDP in the cytosol. UMP Kinase (EC 2.7.4.14, 2.7.4.22, 2.7.4.4), encoded by (SAG0325_RS119260 or WP_001050421.1) or (gmk or SAG0325_RS118010).
- L-aspartate + GTP + IMP => N6-(1,2-Dicarboxyethyl)-AMP + GDP + 2 H+ + phosphate in the cytosol. Adenylosuccinate Synthase (EC 6.3.4.4), encoded by 1154916.3.1391.peg.
- Cytidine + ITP(3-) => CMP + H+ + IDP(3-) in the cytosol. ITPcytidine 5-phosphotransferase (EC 2.7.4.14), encoded by cmk or SAG0325_RS112065.
- ATP + IDP(3-) <=> ADP + ITP(3-) in the cytosol. Nucleoside-Diphosphate Kinase (ATP:IDP) (EC 2.7.4.6), encoded by SAG0325_RS115715 or WP_000438314.1.
- 2-deoxyadenosine + H2O + H+ => Deoxyinosine + Ammonium in the cytosol. Deoxyadenosine Deaminase (EC 3.5.4.4), encoded by SAG0325_RS116865 or WP_000189639.1.
- ATP + 2-deoxyadenosine => ADP + dAMP(2-) + H+ in the cytosol. Deoxyadenosine Kinase (EC 2.7.1.145, 2.7.1.74, 2.7.1.76), encoded by SAG0325_RS113785 and (SAG0325_RS113785 or WP_000909523.1).
- dAMP(2-) + H2O => 2-deoxyadenosine + phosphate in the cytosol. 5-Nucleotidase (dAMP) (EC 3.1.3.5, 3.1.3.89), encoded by SAG0325_RS112335.
- ATP + GMP <=> ADP + GDP in the cytosol. Guanylate Kinase (GMP:ATP) (EC 2.7.4.8), encoded by (SAG0325_RS118010 or gmk) or (SAG0325_RS118010 or gmk).
- GMP + 2 H+ + NADPH => IMP + NADP+ + Ammonium in the cytosol. GMP Reductase (EC 1.7.1.7), encoded by 1154916.3.1910.peg.
- H2O + IMP + NAD+ => H+ + NADH + Xanthosine 5-phosphate in the cytosol. IMP Dehydrogenase (EC 1.1.1.205), encoded by 1154916.3.2019_19.peg.
- ATP + L-glutamine + H2O + Xanthosine 5-phosphate => AMP + L-glutamate + GMP + 2 H+ + Diphosphate in the cytosol. GMP Synthase (EC 6.3.5.2), encoded by 1154916.3.1144_17.peg.
- GMP + H2O => Guanosine + phosphate in the cytosol. 5-Nucleotidase (GMP) (EC 3.1.3.5), encoded by SAG0325_RS112335.
- H2O + Xanthosine 5-phosphate => phosphate + xanthosine in the cytosol. 5-Nucleotidase (XMP) (EC 3.1.3.5), encoded by SAG0325_RS112335.